A KEGG organism pathway
Organism: Tissierella sp. MB52-C2 (Prokaryotes > Bacteria > other Bacillota > Tissierella) (part 2 of 5)
Genes are placed on KEGG's reference pathway by orthology. The organism may not use every step.

[Reaction sequence 17]
(1) 5-(2-Hydroxyethyl)-4-methylthiazole <=> 4-Methyl-5-(2-phosphooxyethyl)thiazole. ATP + 5-(2-Hydroxyethyl)-4-methylthiazole <=> ADP + 4-Methyl-5-(2-phosphooxyethyl)thiazole (R04448, EC 2.7.1.50). Catalysed by hydroxyethylthiazole kinase: thiM (RBU61_10600).
(2) New starting compound: 4-Amino-5-hydroxymethyl-2-methylpyrimidine <=> 4-Amino-2-methyl-5-(phosphooxymethyl)pyrimidine. ATP + 4-Amino-5-hydroxymethyl-2-methylpyrimidine <=> ADP + 4-Amino-2-methyl-5-(phosphooxymethyl)pyrimidine (R03471, EC 2.7.1.49). Catalysed by hydroxymethylpyrimidine/phosphomethylpyrimidine kinase: thiD (RBU61_10610).
(3) 4-Amino-2-methyl-5-(phosphooxymethyl)pyrimidine <=> 4-Amino-5-hydroxymethyl-2-methylpyrimidine diphosphate. ATP + 4-Amino-2-methyl-5-(phosphooxymethyl)pyrimidine <=> ADP + 4-Amino-5-hydroxymethyl-2-methylpyrimidine diphosphate (R04509, EC 2.7.4.7). Catalysed by hydroxymethylpyrimidine/phosphomethylpyrimidine kinase: thiD.
(4) 4-Amino-5-hydroxymethyl-2-methylpyrimidine diphosphate + 4-Methyl-5-(2-phosphooxyethyl)thiazole <=> Thiamin monophosphate. 4-Amino-5-hydroxymethyl-2-methylpyrimidine diphosphate + 4-Methyl-5-(2-phosphooxyethyl)thiazole <=> Diphosphate + Thiamin monophosphate (R03223, EC 2.5.1.3). Catalysed by thiamine-phosphate pyrophosphorylase: thiE (RBU61_10595).

[Reaction sequence 18]
(1) Dimethylallyl diphosphate + Isopentenyl diphosphate <=> Geranyl diphosphate. Dimethylallyl diphosphate + Isopentenyl diphosphate <=> Diphosphate + Geranyl diphosphate (R01658, EC 2.5.1.1). Catalysed by geranylgeranyl diphosphate synthase, type II: RBU61_09630.
(2) Geranyl diphosphate + Isopentenyl diphosphate <=> trans,trans-Farnesyl diphosphate. Geranyl diphosphate + Isopentenyl diphosphate <=> Diphosphate + trans,trans-Farnesyl diphosphate (R02003, EC 2.5.1.10). Catalysed by geranylgeranyl diphosphate synthase, type II: RBU61_09630.
(3) trans,trans-Farnesyl diphosphate + Isopentenyl diphosphate <=> Geranylgeranyl diphosphate. trans,trans-Farnesyl diphosphate + Isopentenyl diphosphate <=> Diphosphate + Geranylgeranyl diphosphate (R02061, EC 2.5.1.29). Catalysed by geranylgeranyl diphosphate synthase, type II: RBU61_09630.

[Reaction sequence 19]
(1) L-Serine <=> O-Acetyl-L-serine. L-Serine + Acetyl-CoA <=> O-Acetyl-L-serine + CoA (R00586, EC 2.3.1.30). Catalysed by serine O-acetyltransferase: epsC (RBU61_12340).
(2) O-Acetyl-L-serine + Hydrogen sulfide <=> L-Cysteine. O-Acetyl-L-serine + Hydrogen sulfide <=> L-Cysteine + Acetate (R00897, EC 2.5.1.47). Catalysed by cysteine synthase: cysK (RBU61_12345).

[Reaction sequence 20]
(1) Acetyl-CoA <=> Acetyl phosphate. Acetyl-CoA + Orthophosphate <=> CoA + Acetyl phosphate (R00230, EC 2.3.1.8). Catalysed by putative phosphotransacetylase: RBU61_10420.
(2) Acetyl phosphate <=> Acetate. ATP + Acetate <=> ADP + Acetyl phosphate (R00315, EC 2.7.2.1). Catalysed by acetate kinase: RBU61_08650.

[Reaction sequence 21 (genes listed for only part of it)]
(1) Acetyl-CoA <=> Pyruvate. Reaction R01196 (RBU61_03075, RBU61_07435, vorB, RBU61_03080, RBU61_07440, nifJ), as in the alternative to steps 1-3 of reaction sequence 15. Alternatively: Reaction R10866 (nifJ), as in the alternative to steps 1-3 of reaction sequence 15.
(2) Pyruvate <=> Phosphoenolpyruvate. ATP + Pyruvate + H2O <=> AMP + Phosphoenolpyruvate + Orthophosphate (R00199, EC 2.7.9.2). Catalysed by pyruvate, water dikinase: ppsA (RBU61_04580). Alternatively: ATP + Pyruvate + Orthophosphate <=> AMP + Phosphoenolpyruvate + Diphosphate (R00206, EC 2.7.9.1). Catalysed by pyruvate, orthophosphate dikinase: ppdK (RBU61_13775).
(3) Phosphoenolpyruvate <=> Oxaloacetate. Reaction R00345. No gene is listed for this step.
* Alternative to steps 2-3: Pyruvate <=> Oxaloacetate. ATP + Pyruvate + HCO3- <=> ADP + Orthophosphate + Oxaloacetate (R00344, EC 6.4.1.1). Catalysed by pyruvate carboxylase: RBU61_04365.
(4) Oxaloacetate <=> (S)-Malate. Reaction R00342. No gene is listed for this step.
(5) (S)-Malate <=> Fumarate. (S)-Malate <=> Fumarate + H2O (R01082, EC 4.2.1.2). Catalysed by fumarate hydratase subunit alpha: RBU61_14825; fumarate hydratase subunit beta: RBU61_14830.
(6) Fumarate <=> Succinate. Reaction R02164 or R00402. No gene is listed for this step.
(7) Succinate <=> Succinyl-CoA. ATP + Succinate + CoA <=> ADP + Orthophosphate + Succinyl-CoA (R00405, EC 6.2.1.5). Catalysed by succinyl-CoA synthetase alpha subunit: sucD (RBU61_03825); succinyl-CoA synthetase beta subunit: sucC (RBU61_03820).
(8) Succinyl-CoA <=> 2-Oxoglutarate. 2 Reduced ferredoxin + Succinyl-CoA + CO2 + 2 H+ <=> 2 Oxidized ferredoxin + 2-Oxoglutarate + CoA (R01197, EC 1.2.7.11, 1.2.7.3). Catalysed by 2-oxoglutarate/2-oxoacid ferredoxin oxidoreductase subunit alpha: RBU61_03075, RBU61_07435, vorB; 2-oxoglutarate/2-oxoacid ferredoxin oxidoreductase subunit beta: RBU61_03080, RBU61_07440; 2-oxoglutarate ferredoxin oxidoreductase subunit delta: RBU61_03070, RBU61_07430; 2-oxoglutarate ferredoxin oxidoreductase subunit gamma: RBU61_03085, RBU61_07445, RBU61_15750.
(9) 2-Oxoglutarate <=> Isocitrate. Reaction R00267. No gene is listed for this step.
(10) Isocitrate <=> cis-Aconitate. Reaction R01900 (RBU61_04355), as in step 2 of reaction sequence 9.
(11) cis-Aconitate <=> Citrate. Reaction R01325 (RBU61_04355), as in step 2 of reaction sequence 9.
(12) Citrate <=> (3S)-Citryl-CoA. Reaction R01322. No gene is listed for this step.
(13) (3S)-Citryl-CoA <=> Oxaloacetate + Acetyl-CoA. Reaction R00354. No gene is listed for this step.

[Reaction sequence 22 (genes listed for only part of it)]
(1) 5-Phospho-alpha-D-ribose 1-diphosphate + L-Glutamine <=> 5-Phosphoribosylamine. 5-Phosphoribosylamine + Diphosphate + L-Glutamate <=> L-Glutamine + 5-Phospho-alpha-D-ribose 1-diphosphate + H2O (R01072, EC 2.4.2.14). Catalysed by amidophosphoribosyltransferase: purF (RBU61_13300).
(2) 5-Phosphoribosylamine <=> 5'-Phosphoribosylglycinamide. ATP + 5-Phosphoribosylamine + Glycine <=> ADP + Orthophosphate + 5'-Phosphoribosylglycinamide (R04144, EC 6.3.4.13). Catalysed by phosphoribosylamine---glycine ligase: purD (RBU61_13280).
(3) 5'-Phosphoribosylglycinamide <=> 5'-Phosphoribosyl-N-formylglycinamide. 10-Formyltetrahydrofolate + 5'-Phosphoribosylglycinamide <=> Tetrahydrofolate + 5'-Phosphoribosyl-N-formylglycinamide (R04325, EC 2.1.2.2). Catalysed by phosphoribosylglycinamide formyltransferase 1: purN (RBU61_13290).
(4) 5'-Phosphoribosyl-N-formylglycinamide <=> 2-(Formamido)-N1-(5'-phosphoribosyl)acetamidine. ATP + 5'-Phosphoribosyl-N-formylglycinamide + L-Glutamine + H2O <=> ADP + Orthophosphate + 2-(Formamido)-N1-(5'-phosphoribosyl)acetamidine + L-Glutamate (R04463, EC 6.3.5.3). Catalysed by phosphoribosylformylglycinamidine synthase: RBU61_13310.
(5) 2-(Formamido)-N1-(5'-phosphoribosyl)acetamidine <=> Aminoimidazole ribotide. ATP + 2-(Formamido)-N1-(5'-phosphoribosyl)acetamidine <=> ADP + Orthophosphate + Aminoimidazole ribotide (R04208, EC 6.3.3.1). Catalysed by phosphoribosylformylglycinamidine cyclo-ligase: purM (RBU61_13295).
(6) Aminoimidazole ribotide <=> 5-Carboxyamino-1-(5-phospho-D-ribosyl)imidazole. Reaction R07404. No gene is listed for this step.
(7) 5-Carboxyamino-1-(5-phospho-D-ribosyl)imidazole <=> 1-(5-Phospho-D-ribosyl)-5-amino-4-imidazolecarboxylate (R07405, EC 5.4.99.18). Catalysed by 5-(carboxyamino)imidazole ribonucleotide mutase: purE (RBU61_13305).
(8) 1-(5-Phospho-D-ribosyl)-5-amino-4-imidazolecarboxylate <=> 1-(5'-Phosphoribosyl)-5-amino-4-(N-succinocarboxamide)-imidazole. ATP + 1-(5-Phospho-D-ribosyl)-5-amino-4-imidazolecarboxylate + L-Aspartate <=> ADP + Orthophosphate + 1-(5'-Phosphoribosyl)-5-amino-4-(N-succinocarboxamide)-imidazole (R04591, EC 6.3.2.6). Catalysed by phosphoribosylaminoimidazole-succinocarboxamide synthase: RBU61_18255.
(9) 1-(5'-Phosphoribosyl)-5-amino-4-(N-succinocarboxamide)-imidazole <=> 1-(5'-Phosphoribosyl)-5-amino-4-imidazolecarboxamide. Reaction R04559. No gene is listed for this step.
(10) 1-(5'-Phosphoribosyl)-5-amino-4-imidazolecarboxamide <=> 1-(5'-Phosphoribosyl)-5-formamido-4-imidazolecarboxamide. 10-Formyltetrahydrofolate + 1-(5'-Phosphoribosyl)-5-amino-4-imidazolecarboxamide <=> Tetrahydrofolate + 1-(5'-Phosphoribosyl)-5-formamido-4-imidazolecarboxamide (R04560, EC 2.1.2.3). Catalysed by phosphoribosylaminoimidazolecarboxamide formyltransferase / IMP cyclohydrolase: purH (RBU61_13285).
(11) 1-(5'-Phosphoribosyl)-5-formamido-4-imidazolecarboxamide <=> IMP. IMP + H2O <=> 1-(5'-Phosphoribosyl)-5-formamido-4-imidazolecarboxamide (R01127, EC 3.5.4.10). Catalysed by phosphoribosylaminoimidazolecarboxamide formyltransferase / IMP cyclohydrolase: purH.

[Reaction sequence 23]
(1) ADP <=> dADP. dADP + Thioredoxin disulfide + H2O <=> Thioredoxin + ADP (R02017, EC 1.17.4.1). Catalysed by ribonucleoside-diphosphate reductase alpha chain: RBU61_01140.
(2) dADP <=> dATP. ATP + dADP <=> ADP + dATP (R01137, EC 2.7.4.6). Catalysed by nucleoside-diphosphate kinase: ndk.
(3) New starting compound: GDP <=> dGDP. dGDP + Thioredoxin disulfide + H2O <=> GDP + Thioredoxin (R02019, EC 1.17.4.1). Catalysed by ribonucleoside-diphosphate reductase alpha chain: RBU61_01140.
(4) dGDP <=> dGTP. ATP + dGDP <=> ADP + dGTP (R01857, EC 2.7.4.6). Catalysed by nucleoside-diphosphate kinase: ndk.
(5) New starting compound: CDP <=> dCDP. dCDP + Thioredoxin disulfide + H2O <=> Thioredoxin + CDP (R02024, EC 1.17.4.1). Catalysed by ribonucleoside-diphosphate reductase alpha chain: RBU61_01140.
(6) dCDP <=> dCTP. ATP + dCDP <=> ADP + dCTP (R02326, EC 2.7.4.6). Catalysed by nucleoside-diphosphate kinase: ndk.
(7) New starting compound: UDP <=> dUDP. dUDP + Thioredoxin disulfide + H2O <=> Thioredoxin + UDP (R02018, EC 1.17.4.1). Catalysed by ribonucleoside-diphosphate reductase alpha chain: RBU61_01140.
(8) dUDP <=> dUTP. ATP + dUDP <=> ADP + dUTP (R02331, EC 2.7.4.6). Catalysed by nucleoside-diphosphate kinase: ndk.

[Reaction sequence 24 (genes listed for only part of it)]
(1) L-Aspartate <=> 4-Phospho-L-aspartate. Reaction R00480 (dapG, RBU61_18290, RBU61_18795), as in step 1 of reaction sequence 6.
(2) 4-Phospho-L-aspartate <=> L-Aspartate 4-semialdehyde. Reaction R02291 (RBU61_00265), as in step 2 of reaction sequence 6.
(3) L-Aspartate 4-semialdehyde <=> (2S,4S)-4-Hydroxy-2,3,4,5-tetrahydrodipicolinate. Reaction R10147 (dapA), as in step 3 of reaction sequence 6.
(4) (2S,4S)-4-Hydroxy-2,3,4,5-tetrahydrodipicolinate <=> 2,3,4,5-Tetrahydrodipicolinate. Reaction R04198 (dapB), as in step 4 of reaction sequence 6. Alternatively: Reaction R04199 (dapB), as in step 4 of reaction sequence 6.
(5) 2,3,4,5-Tetrahydrodipicolinate <=> N-Succinyl-2-L-amino-6-oxoheptanedioate. Reaction R04365. No gene is listed for this step.
(6) N-Succinyl-2-L-amino-6-oxoheptanedioate <=> N-Succinyl-LL-2,6-diaminoheptanedioate. Reaction R04475. No gene is listed for this step.
(7) N-Succinyl-LL-2,6-diaminoheptanedioate <=> LL-2,6-Diaminoheptanedioate. N-Succinyl-LL-2,6-diaminoheptanedioate + H2O <=> Succinate + LL-2,6-Diaminoheptanedioate (R02734, EC 3.5.1.18). Catalysed by succinyl-diaminopimelate desuccinylase: pepV (RBU61_12035), RBU61_18215.
(8) LL-2,6-Diaminoheptanedioate <=> meso-2,6-Diaminoheptanedioate (R02735, EC 5.1.1.7). Catalysed by diaminopimelate epimerase: dapF (RBU61_13050).
(9) meso-2,6-Diaminoheptanedioate <=> L-Lysine. Reaction R00451 (lysA), as in step 7 of reaction sequence 6.

[Reaction sequence 25 (genes listed for only part of it)]
(1) L-Aspartate <=> 4-Phospho-L-aspartate. Reaction R00480 (dapG, RBU61_18290, RBU61_18795), as in step 1 of reaction sequence 6.
(2) 4-Phospho-L-aspartate <=> L-Aspartate 4-semialdehyde. Reaction R02291 (RBU61_00265), as in step 2 of reaction sequence 6.
(3) L-Aspartate 4-semialdehyde <=> L-Homoserine. L-Homoserine + NAD+ <=> L-Aspartate 4-semialdehyde + NADH + H+ (R01773, EC 1.1.1.3). Catalysed by homoserine dehydrogenase: RBU61_18790. Alternatively: L-Homoserine + NADP+ <=> L-Aspartate 4-semialdehyde + NADPH + H+ (R01775, EC 1.1.1.3). Catalysed by homoserine dehydrogenase: RBU61_18790.
(4) L-Homoserine <=> O-Succinyl-L-homoserine. Succinyl-CoA + L-Homoserine <=> CoA + O-Succinyl-L-homoserine (R01777, EC 2.3.1.46). Catalysed by homoserine O-succinyltransferase/O-acetyltransferase: metA (RBU61_18785).
(5) O-Succinyl-L-homoserine <=> L-Cystathionine. Reaction R03260. No gene is listed for this step.
(6) From the product of step 3: L-Homoserine <=> O-Phospho-L-homoserine. Reaction R01771. No gene is listed for this step.
(7) O-Phospho-L-homoserine <=> L-Cystathionine. Reaction R13363. No gene is listed for this step.
(8) L-Cystathionine <=> L-Homocysteine. L-Cystathionine + H2O <=> L-Homocysteine + Ammonia + Pyruvate (R01286, EC 4.4.1.13). Catalysed by cysteine-S-conjugate beta-lyase: RBU61_00650, RBU61_06495.
(9) L-Homocysteine <=> L-Methionine. 5-Methyltetrahydrofolate + L-Homocysteine <=> Tetrahydrofolate + L-Methionine (R00946, EC 2.1.1.13). Catalysed by 5-methyltetrahydrofolate--homocysteine methyltransferase: RBU61_13845.

[Reaction sequence 26 (genes listed for only part of it)]
(1) L-Glutamate <=> L-Glutamyl-tRNA(Glu). tRNA(Glu) + L-Glutamate + ATP <=> L-Glutamyl-tRNA(Glu) + Diphosphate + AMP (R05578, EC 6.1.1.24). Catalysed by nondiscriminating glutamyl-tRNA synthetase: gltX (RBU61_02460).
(2) L-Glutamyl-tRNA(Glu) <=> (S)-4-Amino-5-oxopentanoate. L-Glutamyl-tRNA(Glu) + NADPH + H+ <=> (S)-4-Amino-5-oxopentanoate + tRNA(Glu) + NADP+ (R04109, EC 1.2.1.70). Catalysed by glutamyl-tRNA reductase: hemA (RBU61_13195).
(3) (S)-4-Amino-5-oxopentanoate <=> 5-Aminolevulinate. 5-Aminolevulinate <=> (S)-4-Amino-5-oxopentanoate (R02272, EC 5.4.3.8). Catalysed by glutamate-1-semialdehyde 2,1-aminomutase: hemL (RBU61_13170).
(4) 5-Aminolevulinate <=> Porphobilinogen. 2 5-Aminolevulinate <=> Porphobilinogen + 2 H2O (R00036, EC 4.2.1.24). Catalysed by porphobilinogen synthase: hemB (RBU61_13175).
(5) Porphobilinogen <=> Hydroxymethylbilane. 4 Porphobilinogen + H2O <=> Hydroxymethylbilane + 4 Ammonia (R00084, EC 2.5.1.61). Catalysed by hydroxymethylbilane synthase: hemC (RBU61_13185).
(6) Hydroxymethylbilane <=> Uroporphyrinogen III. Hydroxymethylbilane <=> Uroporphyrinogen III + H2O (R03165, EC 4.2.1.75). Catalysed by uroporphyrinogen III methyltransferase / synthase: cobA.
(7) Uroporphyrinogen III <=> Coproporphyrinogen III. Reaction R03197. No gene is listed for this step.
(8) Coproporphyrinogen III <=> Protoporphyrinogen IX. Reaction R03220 or R06895. No gene is listed for this step.
(9) Protoporphyrinogen IX <=> Protoporphyrin. Protoporphyrinogen IX + 3 Quinone <=> Protoporphyrin + 3 Hydroquinone (R09489, EC 1.3.5.3). Catalysed by menaquinone-dependent protoporphyrinogen oxidase: RBU61_18555.
(10) Protoporphyrin <=> Heme. Reaction R00310. No gene is listed for this step.

[Reaction sequence 27 (genes listed for only part of it)]
(1) Uroporphyrinogen III <=> Precorrin 2. Reaction R03194 (cobA), as in step 1 of reaction sequence 2.
(2) Precorrin 2 <=> Precorrin 3A. S-Adenosyl-L-methionine + Precorrin 2 <=> S-Adenosyl-L-homocysteine + Precorrin 3A + H+ (R03948, EC 2.1.1.130). Catalysed by precorrin-2/cobalt-factor-2 C20-methyltransferase: RBU61_04095.
(3) Precorrin 3A <=> Precorrin 3B. Reaction R05217. No gene is listed for this step.
(4) Precorrin 3B <=> Precorrin 4. S-Adenosyl-L-methionine + Precorrin 3B <=> S-Adenosyl-L-homocysteine + Precorrin 4 (R05180, EC 2.1.1.131). Catalysed by precorrin-3B C17-methyltransferase / cobalt-factor III methyltransferase: cobJ.
(5) Precorrin 4 <=> Precorrin 5. S-Adenosyl-L-methionine + Precorrin 4 <=> S-Adenosyl-L-homocysteine + Precorrin 5 (R05181, EC 2.1.1.133). Catalysed by precorrin-4/cobalt-precorrin-4 C11-methyltransferase: cobM.
(6) Precorrin 5 <=> Precorrin 6X. Reaction R05219. No gene is listed for this step.
(7) Precorrin 6X <=> Precorrin 6Y. Precorrin 6Y + NADP+ <=> Precorrin 6X + NADPH + H+ (R05150, EC 1.3.1.54). Catalysed by precorrin-6A/cobalt-precorrin-6A reductase: cobK.
(8) Precorrin 6Y <=> Precorrin 8X. Reaction R05149. No gene is listed for this step.
(9) Precorrin 8X <=> Hydrogenobyrinate (R05177, EC 5.4.99.61). Catalysed by precorrin-8X/cobalt-precorrin-8 methylmutase: RBU61_04125.
(10) Hydrogenobyrinate <=> Hydrogenobyrinate a,c diamide. Hydrogenobyrinate + 2 L-Glutamine + 2 ATP + 2 H2O <=> Hydrogenobyrinate a,c diamide + 2 Orthophosphate + 2 L-Glutamate + 2 ADP (R05224, EC 6.3.5.9). Catalysed by cobyrinic acid a,c-diamide synthase: RBU61_04120.
(11) Hydrogenobyrinate a,c diamide <=> Cob(II)yrinate a,c diamide. Reaction R05227. No gene is listed for this step.

[Reaction sequence 28]
(1) Chorismate <=> Anthranilate. Chorismate + Ammonia <=> Anthranilate + Pyruvate + H2O (R00985, EC 4.1.3.27). Catalysed by anthranilate synthase component I: trpE (RBU61_15890). Alternatively: Chorismate + L-Glutamine <=> Anthranilate + Pyruvate + L-Glutamate (R00986, EC 4.1.3.27). Catalysed by anthranilate synthase component I: trpE.
(2) Anthranilate <=> N-(5-Phospho-D-ribosyl)anthranilate. N-(5-Phospho-D-ribosyl)anthranilate + Diphosphate <=> Anthranilate + 5-Phospho-alpha-D-ribose 1-diphosphate (R01073, EC 2.4.2.18). Catalysed by anthranilate phosphoribosyltransferase: trpD (RBU61_15885).
(3) N-(5-Phospho-D-ribosyl)anthranilate <=> 1-(2-Carboxyphenylamino)-1-deoxy-D-ribulose 5-phosphate (R03509, EC 5.3.1.24). Catalysed by phosphoribosylanthranilate isomerase: RBU61_15875.
(4) 1-(2-Carboxyphenylamino)-1-deoxy-D-ribulose 5-phosphate <=> Indoleglycerol phosphate. 1-(2-Carboxyphenylamino)-1-deoxy-D-ribulose 5-phosphate <=> Indoleglycerol phosphate + CO2 + H2O (R03508, EC 4.1.1.48). Catalysed by indole-3-glycerol phosphate synthase: trpC (RBU61_15880).
(5) Indoleglycerol phosphate <=> L-Tryptophan. L-Serine + Indoleglycerol phosphate <=> L-Tryptophan + D-Glyceraldehyde 3-phosphate + H2O (R02722, EC 4.2.1.20). Catalysed by tryptophan synthase alpha chain: trpA (RBU61_15865); tryptophan synthase beta chain: trpB (RBU61_00635), trpB (RBU61_15870).

[Reaction sequence 29 (genes listed for only part of it)]
(1) L-Glutamine <=> Carbamoyl phosphate. Reaction R00575. No gene is listed for this step.
(2) Carbamoyl phosphate <=> N-Carbamoyl-L-aspartate. Carbamoyl phosphate + L-Aspartate <=> Orthophosphate + N-Carbamoyl-L-aspartate (R01397, EC 2.1.3.2). Catalysed by aspartate carbamoyltransferase catalytic subunit: pyrB (RBU61_12615); aspartate carbamoyltransferase regulatory subunit: RBU61_12610.
(3) N-Carbamoyl-L-aspartate <=> (S)-Dihydroorotate. (S)-Dihydroorotate + H2O <=> N-Carbamoyl-L-aspartate (R01993, EC 3.5.2.3). Catalysed by dihydroorotase: RBU61_12605, RBU61_18210.
(4) (S)-Dihydroorotate <=> Orotate. (S)-Dihydroorotate + Fumarate <=> Orotate + Succinate (R01867, EC 1.3.98.1). Catalysed by dihydroorotate dehydrogenase (fumarate): RBU61_19305. Alternatively: (S)-Dihydroorotate + NAD+ <=> Orotate + H+ + NADH (R01869, EC 1.3.1.14). Catalysed by dihydroorotate dehydrogenase electron transfer subunit: RBU61_12595; dihydroorotate dehydrogenase (NAD+) catalytic subunit: RBU61_12590.
(5) Orotate + 5-Phospho-alpha-D-ribose 1-diphosphate <=> Orotidine 5'-phosphate. Orotidine 5'-phosphate + Diphosphate <=> Orotate + 5-Phospho-alpha-D-ribose 1-diphosphate (R01870, EC 2.4.2.10). Catalysed by orotate phosphoribosyltransferase: pyrE (RBU61_12585).
(6) Orotidine 5'-phosphate <=> UMP. Orotidine 5'-phosphate <=> UMP + CO2 (R00965, EC 4.1.1.23). Catalysed by orotidine-5'-phosphate decarboxylase: pyrF (RBU61_12600).

[Reaction sequence 30 (genes listed for only part of it)]
(1) D-Glyceraldehyde 3-phosphate + Pyruvate <=> 1-Deoxy-D-xylulose 5-phosphate. Reaction R05636. No gene is listed for this step.
(2) 1-Deoxy-D-xylulose 5-phosphate <=> 2-C-Methyl-D-erythritol 4-phosphate. Reaction R05688. No gene is listed for this step.
(3) 2-C-Methyl-D-erythritol 4-phosphate <=> 4-(Cytidine 5'-diphospho)-2-C-methyl-D-erythritol. 2-C-Methyl-D-erythritol 4-phosphate + CTP <=> 4-(Cytidine 5'-diphospho)-2-C-methyl-D-erythritol + Diphosphate (R05633, EC 2.7.7.60). Catalysed by 2-C-methyl-D-erythritol 4-phosphate cytidylyltransferase: ispD (RBU61_02440).
(4) 4-(Cytidine 5'-diphospho)-2-C-methyl-D-erythritol <=> 2-Phospho-4-(cytidine 5'-diphospho)-2-C-methyl-D-erythritol. 4-(Cytidine 5'-diphospho)-2-C-methyl-D-erythritol + ATP <=> 2-Phospho-4-(cytidine 5'-diphospho)-2-C-methyl-D-erythritol + ADP (R05634, EC 2.7.1.148). Catalysed by 4-diphosphocytidyl-2-C-methyl-D-erythritol kinase: ispE (RBU61_15715).
(5) 2-Phospho-4-(cytidine 5'-diphospho)-2-C-methyl-D-erythritol <=> 2-C-Methyl-D-erythritol 2,4-cyclodiphosphate. 2-Phospho-4-(cytidine 5'-diphospho)-2-C-methyl-D-erythritol <=> 2-C-Methyl-D-erythritol 2,4-cyclodiphosphate + CMP (R05637, EC 4.6.1.12). Catalysed by 2-C-methyl-D-erythritol 2,4-cyclodiphosphate synthase: ispF (RBU61_02445).
(6) 2-C-Methyl-D-erythritol 2,4-cyclodiphosphate <=> 1-Hydroxy-2-methyl-2-butenyl 4-diphosphate. 2-C-Methyl-D-erythritol 2,4-cyclodiphosphate + 2 Reduced ferredoxin <=> 1-Hydroxy-2-methyl-2-butenyl 4-diphosphate + H2O + 2 Oxidized ferredoxin (R08689, EC 1.17.7.1). Catalysed by (E)-4-hydroxy-3-methylbut-2-enyl-diphosphate synthase: ispG (RBU61_07890). Alternatively: 1-Hydroxy-2-methyl-2-butenyl 4-diphosphate + H2O + Oxidized flavodoxin <=> 2-C-Methyl-D-erythritol 2,4-cyclodiphosphate + Reduced flavodoxin (R10859, EC 1.17.7.3). Catalysed by (E)-4-hydroxy-3-methylbut-2-enyl-diphosphate synthase: ispG.
(7) 1-Hydroxy-2-methyl-2-butenyl 4-diphosphate <=> Isopentenyl diphosphate. Reaction R05884. No gene is listed for this step.
(8) Isopentenyl diphosphate <=> Dimethylallyl diphosphate (R01123, EC 5.3.3.2). Catalysed by isopentenyl-diphosphate Delta-isomerase: fni (RBU61_00255).

[Reaction sequence 31 (genes listed for only part of it)]
(1) Malonyl-[acyl-carrier protein] <=> Malonyl-[acp] methyl ester. Reaction R09543. No gene is listed for this step.
(2) Malonyl-[acp] methyl ester <=> 3-Ketoglutaryl-[acp] methyl ester. Malonyl-[acp] methyl ester + Malonyl-[acyl-carrier protein] <=> 3-Ketoglutaryl-[acp] methyl ester + CO2 + Acyl-carrier protein (R10115, EC 2.3.1.179). Catalysed by 3-oxoacyl-[acyl-carrier-protein] synthase II: fabF.
(3) 3-Ketoglutaryl-[acp] methyl ester <=> 3-Hydroxyglutaryl-[acp] methyl ester. 3-Ketoglutaryl-[acp] methyl ester + NADPH + H+ <=> 3-Hydroxyglutaryl-[acp] methyl ester + NADP+ (R10116, EC 1.1.1.100). Catalysed by 3-oxoacyl-[acyl-carrier protein] reductase: fabG.
(4) 3-Hydroxyglutaryl-[acp] methyl ester <=> Enoylglutaryl-[acp] methyl ester. 3-Hydroxyglutaryl-[acp] methyl ester <=> Enoylglutaryl-[acp] methyl ester + H2O (R10117, EC 4.2.1.59). Catalysed by 3-hydroxyacyl-[acyl-carrier-protein] dehydratase: fabZ.
(5) Enoylglutaryl-[acp] methyl ester <=> Glutaryl-[acp] methyl ester. Reaction R10118. No gene is listed for this step.
(6) Glutaryl-[acp] methyl ester <=> 3-Ketopimeloyl-[acp] methyl ester. Glutaryl-[acp] methyl ester + Malonyl-[acyl-carrier protein] <=> 3-Ketopimeloyl-[acp] methyl ester + CO2 + Acyl-carrier protein (R10119, EC 2.3.1.179). Catalysed by 3-oxoacyl-[acyl-carrier-protein] synthase II: fabF.
(7) 3-Ketopimeloyl-[acp] methyl ester <=> 3-Hydroxypimeloyl-[acp] methyl ester. 3-Ketopimeloyl-[acp] methyl ester + NADPH + H+ <=> 3-Hydroxypimeloyl-[acp] methyl ester + NADP+ (R10120, EC 1.1.1.100). Catalysed by 3-oxoacyl-[acyl-carrier protein] reductase: fabG.
(8) 3-Hydroxypimeloyl-[acp] methyl ester <=> Enoylpimeloyl-[acp] methyl ester. 3-Hydroxypimeloyl-[acp] methyl ester <=> Enoylpimeloyl-[acp] methyl ester + H2O (R10121, EC 4.2.1.59). Catalysed by 3-hydroxyacyl-[acyl-carrier-protein] dehydratase: fabZ.
(9) Enoylpimeloyl-[acp] methyl ester <=> Pimeloyl-[acyl-carrier protein] methyl ester. Reaction R10122. No gene is listed for this step.
(10) Pimeloyl-[acyl-carrier protein] methyl ester <=> Pimeloyl-[acyl-carrier protein]. Reaction R09725. No gene is listed for this step.

[Reaction sequence 32]
(1) UDP <=> dUDP. Reaction R02018 (RBU61_01140), as in step 7 of reaction sequence 23.
(2) dUDP <=> dUTP. Reaction R02331 (ndk), as in step 8 of reaction sequence 23.
(3) dUTP <=> dUMP. dUTP + H2O <=> dUMP + Diphosphate (R02100, EC 3.6.1.23). Catalysed by dUTP diphosphatase: RBU61_07740.
(4) dUMP <=> dTMP. 5,10-Methylenetetrahydrofolate + dUMP + NADPH + H+ <=> Tetrahydrofolate + dTMP + NADP+ (R06613, EC 2.1.1.148). Catalysed by thymidylate synthase (FAD): thyX (RBU61_02475).
(5) dTMP <=> dTDP. ATP + dTMP <=> ADP + dTDP (R02094, EC 2.7.4.9). Catalysed by dTMP kinase: tmk (RBU61_15950).
(6) dTDP <=> dTTP. ATP + dTDP <=> ADP + dTTP (R02093, EC 2.7.4.6). Catalysed by nucleoside-diphosphate kinase: ndk.

[Reaction sequence 33 (genes listed for only part of it)]
(1) D-Fructose 6-phosphate <=> D-Glucosamine 6-phosphate. Reaction R00768. No gene is listed for this step.
(2) D-Glucosamine 6-phosphate <=> alpha-D-Glucosamine 1-phosphate. alpha-D-Glucosamine 1-phosphate <=> D-Glucosamine 6-phosphate (R02060, EC 5.4.2.10). Catalysed by phosphoglucosamine mutase: glmM (RBU61_03265).
(3) alpha-D-Glucosamine 1-phosphate <=> N-Acetyl-alpha-D-glucosamine 1-phosphate. Acetyl-CoA + alpha-D-Glucosamine 1-phosphate <=> CoA + N-Acetyl-alpha-D-glucosamine 1-phosphate (R05332, EC 2.3.1.157). Catalysed by bifunctional UDP-N-acetylglucosamine pyrophosphorylase / glucosamine-1-phosphate N-acetyltransferase: glmU (RBU61_01685).
(4) N-Acetyl-alpha-D-glucosamine 1-phosphate <=> UDP-N-acetyl-alpha-D-glucosamine. UTP + N-Acetyl-alpha-D-glucosamine 1-phosphate <=> Diphosphate + UDP-N-acetyl-alpha-D-glucosamine (R00416, EC 2.7.7.23). Catalysed by bifunctional UDP-N-acetylglucosamine pyrophosphorylase / glucosamine-1-phosphate N-acetyltransferase: glmU.
(5) UDP-N-acetyl-alpha-D-glucosamine <=> UDP-N-acetyl-3-(1-carboxyvinyl)-D-glucosamine. Phosphoenolpyruvate + UDP-N-acetyl-alpha-D-glucosamine <=> UDP-N-acetyl-3-(1-carboxyvinyl)-D-glucosamine + Orthophosphate (R00660, EC 2.5.1.7). Catalysed by UDP-N-acetylglucosamine 1-carboxyvinyltransferase: murA (RBU61_10345), murA (RBU61_15055).
(6) UDP-N-acetyl-3-(1-carboxyvinyl)-D-glucosamine <=> UDP-N-acetylmuramate. UDP-N-acetylmuramate + NAD+ <=> UDP-N-acetyl-3-(1-carboxyvinyl)-D-glucosamine + NADH + H+ (R03191, EC 1.3.1.98). Catalysed by UDP-N-acetylmuramate dehydrogenase: murB (RBU61_04705). Alternatively: UDP-N-acetylmuramate + NADP+ <=> UDP-N-acetyl-3-(1-carboxyvinyl)-D-glucosamine + NADPH + H+ (R03192, EC 1.3.1.98). Catalysed by UDP-N-acetylmuramate dehydrogenase: murB.

[Reaction sequence 34 (genes listed for only part of it)]
(1) Uracil <=> 5,6-Dihydrouracil. Reaction R00978 or R00977. No gene is listed for this step.
(2) 5,6-Dihydrouracil <=> 3-Ureidopropionate. 5,6-Dihydrouracil + H2O <=> 3-Ureidopropionate (R02269, EC 3.5.2.2). Catalysed by dihydropyrimidinase: hydA (RBU61_04820), hydA (RBU61_14385), hydA (RBU61_19315).
(3) 3-Ureidopropionate <=> beta-Alanine. 3-Ureidopropionate + H2O <=> beta-Alanine + CO2 + Ammonia (R00905, EC 3.5.1.6). Catalysed by beta-ureidopropionase / N-carbamoyl-L-amino-acid hydrolase: RBU61_14395.
(4) New starting compound: Thymine <=> (R)-5,6-Dihydrothymine. Reaction R01415 or R11026. No gene is listed for this step.
(5) (R)-5,6-Dihydrothymine <=> (R)-3-Ureidoisobutyrate. (R)-5,6-Dihydrothymine + H2O <=> (R)-3-Ureidoisobutyrate (R03055, EC 3.5.2.2). Catalysed by dihydropyrimidinase: hydA.
(6) (R)-3-Ureidoisobutyrate <=> (R)-3-Amino-2-methylpropanoate. (R)-3-Ureidoisobutyrate + H2O <=> (R)-3-Amino-2-methylpropanoate + CO2 + Ammonia (R04666, EC 3.5.1.6). Catalysed by beta-ureidopropionase / N-carbamoyl-L-amino-acid hydrolase: RBU61_14395.

[Reaction sequence 35 (genes listed for only part of it)]
(1) GTP <=> (8S)-3',8-Cyclo-7,8-dihydroguanosine 5'-triphosphate. GTP + S-Adenosyl-L-methionine + Reduced acceptor <=> (8S)-3',8-Cyclo-7,8-dihydroguanosine 5'-triphosphate + 5'-Deoxyadenosine + L-Methionine + Acceptor (R09394, EC 4.1.99.22). Catalysed by GTP 3',8-cyclase: moaA (RBU61_19195).
(2) (8S)-3',8-Cyclo-7,8-dihydroguanosine 5'-triphosphate <=> Precursor Z. (8S)-3',8-Cyclo-7,8-dihydroguanosine 5'-triphosphate + H2O <=> Precursor Z + Diphosphate (R11372, EC 4.6.1.17). Catalysed by cyclic pyranopterin monophosphate synthase: moaC (RBU61_19200).
(3) Precursor Z <=> Molybdopterin. Reaction R09395. No gene is listed for this step.
(4) Molybdopterin <=> Adenylated molybdopterin. ATP + Molybdopterin <=> Diphosphate + Adenylated molybdopterin (R09726, EC 2.7.7.75). Catalysed by molybdopterin adenylyltransferase: RBU61_19120.
(5) Adenylated molybdopterin <=> Molybdoenzyme molybdenum cofactor. Adenylated molybdopterin + Molybdate <=> Molybdoenzyme molybdenum cofactor + AMP + H2O (R09735, EC 2.10.1.1). Catalysed by molybdopterin molybdotransferase: RBU61_19185, RBU61_19190.

[Reaction sequence 36 (genes listed for only part of it)]
(1) AMP <=> IMP. Reaction R00181. No gene is listed for this step.
(2) IMP <=> Inosine. IMP + H2O <=> Inosine + Orthophosphate (R01126, EC 3.1.3.5). Catalysed by 5'/3'-nucleotidase: surE (RBU61_17820); 5'-nucleotidase / UDP-sugar diphosphatase: RBU61_15395, RBU61_16270.
(3) From the substrate of step 1: AMP <=> Adenosine. AMP + H2O <=> Adenosine + Orthophosphate (R00183, EC 3.1.3.5). Catalysed by 5'/3'-nucleotidase: surE; 5'-nucleotidase / UDP-sugar diphosphatase: RBU61_15395, RBU61_16270.
(4) Adenosine <=> Inosine. Adenosine + H2O <=> Inosine + Ammonia (R01560, EC 3.5.4.4). Catalysed by purine-nucleoside/S-methyl-5'-thioadenosine phosphorylase / adenosine deaminase: pgeF (RBU61_10290).
(5) Inosine <=> Hypoxanthine. Inosine + Orthophosphate <=> Hypoxanthine + alpha-D-Ribose 1-phosphate (R01863, EC 2.4.2.1). Catalysed by purine-nucleoside phosphorylase: RBU61_07365; purine-nucleoside/S-methyl-5'-thioadenosine phosphorylase / adenosine deaminase: pgeF.
(6) Hypoxanthine <=> Xanthine. Reaction R01768 or R01769. No gene is listed for this step.
(7) Xanthine <=> Urate. Reaction R02103 or R02107. No gene is listed for this step.

[Reaction sequence 37 (genes listed for only part of it)]
(1) IMP <=> Xanthosine 5'-phosphate. IMP + NAD+ + H2O <=> Xanthosine 5'-phosphate + NADH + H+ (R01130, EC 1.1.1.205). Catalysed by IMP dehydrogenase: guaB (RBU61_14340).
(2) Xanthosine 5'-phosphate <=> GMP. Reaction R01230 or R01231. No gene is listed for this step.
(3) GMP <=> GDP. ATP + GMP <=> ADP + GDP (R00332, EC 2.7.4.8). Catalysed by guanylate kinase: gmk (RBU61_08775).
(4) GDP <=> GTP. ATP + GDP <=> ADP + GTP (R00330, EC 2.7.4.6). Catalysed by nucleoside-diphosphate kinase: ndk.

[Reaction sequence 38 (genes listed for only part of it)]
(1) Acetyl-CoA <=> Malonyl-CoA. Reaction R00742. No gene is listed for this step.
(2) Malonyl-CoA <=> Malonyl-[acyl-carrier protein]. Malonyl-CoA + Acyl-carrier protein <=> CoA + Malonyl-[acyl-carrier protein] (R01626, EC 2.3.1.39). Catalysed by [acyl-carrier-protein] S-malonyltransferase: fabD (RBU61_03145).
(3) From the substrate of step 1: Acetyl-CoA <=> Acetyl-[acyl-carrier protein]. Reaction R01624. No gene is listed for this step.

Name of this pathway: Metabolic pathways - Tissierella sp. MB52-C2
KEGG pathway tiz01100
